One subsystem of AGORA2 Klebsiella pneumoniae UHKPC04, a genome-scale metabolic model of Klebsiella pneumoniae UHKPC04, version 2.01: 36 reactions and 56 genes.
Reactions are grouped by the subsystem they have in other AGORA2 strains.

1. 2-Hydroxy-3-keto-5-methylthiopentenyl-1-phosphate isomerase, EC 5.3.2.5
   2-Hydroxy-3-keto-5-methylthiopentenyl-1-phosphate => 2,3-diketo-5-methylthio-1-phosphopentane  (cytoplasm)
   Genes: HK33_RS13750
   MetaNetX MNXR20759

2. Acireductone Synthase (Homo Sapiens)
   2,3-diketo-5-methylthio-1-phosphopentane + Water => 1,2-Dihydroxy-5-(Methylthio)Pent-1-En-3-One + proton + hydrogenphosphate  (cytoplasm)
   Genes: HK33_RS13750
   MetaNetX MNXR71471

3. Acireductone Dixoygenase 1 (Homo Sapiens)
   1,2-Dihydroxy-5-(Methylthio)Pent-1-En-3-One + O2 => 2-keto-4-methylthiobutyrate + Formate + proton  (cytoplasm)
   Genes: WP_002894357.1 or HK33_RS13755
   MetaNetX MNXR81721

4. 2-keto-4-methylthiobutyrate transamination, EC 2.6.1.5, 2.6.1.57
   2-keto-4-methylthiobutyrate + L-glutamate => 2-Oxoglutarate + L-methionine  (cytoplasm)
   Genes: HK33_RS13745
   KEGG R07396; MetaNetX MNXR95923

5. Cysteine Transaminase, EC 2.6.1.1, 2.6.1.3
   2-Oxoglutarate + L-cysteine <=> L-glutamate + 3-mercaptopyruvate  (cytoplasm)
   Genes: WP_002883310.1
   KEGG R00896; MetaNetX MNXR96990

6. 3-Mercaptopyruvate:Cyanide Sulfurtransferase, EC 2.8.1.2
   3-mercaptopyruvate + Sulfite => Pyruvate + thiosulfate(2-)  (cytoplasm)
   Genes: HK33_RS21570 or WP_002895580.1
   Rhea 21743; KEGG R03105

7. 3-sulfolactate bisulfite-lyase
   3-Sulfolactate <=> proton + Pyruvate + Sulfite  (cytoplasm)
   Genes: HK33_RS13100 or WP_002907764.1

8. cysteine synthase (Thiosulfate), EC 2.5.1.47
   O-Acetyl-L-serine + Reduced thioredoxin + thiosulfate(2-) <=> Acetate + L-cysteine + proton + Sulfite + Oxidized thioredoxin  (cytoplasm)
   Genes: WP_002891871.1 or HK33_RS00255
   MetaNetX MNXR82091

9. Cysteine Desulfhydrase, EC 4.4.1.1
   L-cysteine + Water => Hydrogen sulfide + Ammonium + Pyruvate  (cytoplasm)
   Genes: HK33_RS16035 or WP_004150915.1 or WP_002882943.1 or HK33_RS01860 or WP_004149836.1
   MetaNetX MNXR82085

10. cysteine synthase, EC 2.5.1.47
   O-Acetyl-L-serine + Hydrogen sulfide => Acetate + L-cysteine + proton  (cytoplasm)
   Genes: 1284823.3.2181_8.peg or 1284823.3.5347_5.peg or 1284823.3.5355_7.peg or 1284823.3.620_7.peg
   MetaNetX MNXR30965

11. O-Acetyl-L-homoserine succinate-lyase (adding cysteine), EC 2.5.1.48
   O-Acetyl-L-homoserine + L-cysteine => Acetate + L-cystathionine + proton  (cytoplasm)
   Genes: 1284823.3.146.peg
   MetaNetX MNXR79604

12. Cystathionine G-Lyase, EC 4.4.1.1
   L-cystathionine + Water => 2-Oxobutanoate + L-cysteine + Ammonium  (cytoplasm)
   Genes: HK33_RS16035
   Rhea 14008; KEGG R01001; MetaNetX MNXR97012

13. O-succinylhomoserine lyase (elimination), reversible, EC 4.2.99.9
   Water + O-Succinyl-L-homoserine <=> 2-Oxobutanoate + proton + Ammonium + Succinate  (cytoplasm)
   Genes: HK33_RS26085
   MetaNetX MNXR84197

14. O-succinylhomoserine lyase reversible, EC 4.2.99.9
   L-cysteine + O-Succinyl-L-homoserine <=> L-cystathionine + proton + Succinate  (cytoplasm)
   Genes: HK33_RS26085
   MetaNetX MNXR15065

15. cystathionine b-lyase, EC 4.4.1.8
   L-cystathionine + Water => L-homocysteine + Ammonium + Pyruvate  (cytoplasm)
   Genes: WP_004149836.1 or HK33_RS01860 or WP_002882943.1 or WP_004150915.1
   MetaNetX MNXR93712

16. Adenosylhomocysteinase, EC 3.3.1.1
   S-Adenosyl-L-homocysteine + Water <=> Adenosine + L-homocysteine  (cytoplasm)
   Genes: HK33_RS18110 or WP_004151492.1 or WP_002890202.1 or WP_002893884.1 or HK33_RS23340
   MetaNetX MNXR578

17. Cystathionine Beta-Synthase, EC 4.2.1.22
   L-homocysteine + L-serine => L-cystathionine + Water  (cytoplasm)
   Genes: 1284823.3.2181_8.peg or 1284823.3.5347_5.peg or 1284823.3.5355_7.peg or 1284823.3.620_7.peg
   Rhea 10115; KEGG R01290; MetaNetX MNXR97019

18. homocysteine S-methyltransferase, EC 2.1.1.10
   S-Adenosyl-L-methionine + L-homocysteine => S-Adenosyl-L-homocysteine + proton + L-methionine  (cytoplasm)
   Genes: 1284823.3.722.peg
   MetaNetX MNXR2929

19. Methyltransferase, EC 2.1.1.-
   5 Methyltetrahydropteroyltri L glutamate + S-Adenosyl-L-homocysteine + proton <=> S-Adenosyl-L-methionine + Tetrahydropteroyltri L glutamate  (cytoplasm)
   Genes: HK33_RS04685 or WP_002909005.1 or HK33_RS19760
   MetaNetX MNXR29256

20. S-adenosyl-L-methionine:(S)-coclaurine-N-methyltransferase
   S-Adenosyl-L-methionine + (S)-Coclaurine <=> S-Adenosyl-L-homocysteine + proton + (S)-N-Methylcoclaurine  (cytoplasm)
   Genes: WP_004151628.1 or HK33_RS15970

21. S-adenosylhomocysteine nucleosidase reversible, EC 3.2.2.9
   S-Adenosyl-L-homocysteine + Water <=> Adenine + S-Ribosyl-L-homocysteine  (cytoplasm)
   Genes: HK33_RS20240 and HK33_RS20240
   MetaNetX MNXR579

22. S-ribosylhomocysteine cleavage enzyme, EC 4.4.1.21
   S-Ribosyl-L-homocysteine => 4,5-dihydroxy-2,3-pentanedione + L-homocysteine  (cytoplasm)
   Genes: WP_002914351.1 or HK33_RS17135
   MetaNetX MNXR4623

23. Homocysteine Methyltransferase, EC 2.1.1.10
   L-homocysteine + S-Methyl-L-methionine => proton + 2 L-methionine  (cytoplasm)
   Genes: WP_004144601.1 or HK33_RS23300
   MetaNetX MNXR2930

24. Methionine Adenosyltransferase, EC 2.5.1.6
   ATP + Water + L-methionine => S-Adenosyl-L-methionine + hydrogenphosphate + Diphosphate  (cytoplasm)
   Genes: HK33_RS10910
   Rhea 21083; KEGG R00177; MetaNetX MNXR101407

25. S-adenosyl-L-methionine:S-adenosyl-L-methionine 3-amino-3-carboxypropyltransferase
   3 S-Adenosyl-L-methionine <=> 3 5-Methylthioadenosine + 4 proton + Nicotianamine  (cytoplasm)
   Genes: WP_002891871.1 or HK33_RS00255

26. methionine g lyase, EC 4.4.1.11
   Water + L-methionine => 2-Oxobutanoate + Methanethiol + Ammonium  (cytoplasm)
   Genes: HK33_RS19105
   MetaNetX MNXR83302

27. L-methionine methanethiol-lyase
   L-methionine <=> 2-Aminobut-2-enoate + Methanethiol  (cytoplasm)
   Genes: HK33_RS19105

28. L-methionine-S-oxide reductase, reversible, EC 1.8.4.13, 1.8.4.14
   L-Methionine Sulfoxide + Reduced thioredoxin <=> Water + L-methionine + Oxidized thioredoxin  (cytoplasm)
   Genes: HK33_RS21370
   MetaNetX MNXR83306

29. Methionine Synthase, EC 2.1.1.13
   5-Methyltetrahydrofolate + L-homocysteine => proton + L-methionine + 5,6,7,8-Tetrahydrofolate  (cytoplasm)
   Genes: 1284823.3.3936.peg
   Rhea 11175; KEGG R00946; MetaNetX MNXR101481

30. 5 methyltetrahydropteroyltriglutamate homocysteine S methyltransferase, EC 2.1.1.14
   5 Methyltetrahydropteroyltri L glutamate + L-homocysteine => L-methionine + Tetrahydropteroyltri L glutamate  (cytoplasm)
   Genes: 1284823.3.1437_18.peg or 1284823.3.3815_20.peg or 1284823.3.4456_18.peg
   MetaNetX MNXR7613

31. 3-Mercaptolactate:NAD+ Oxidoreductase, EC 1.1.1.27
   3-Mercaptolactate + Nicotinamide adenine dinucleotide <=> proton + 3-mercaptopyruvate + Nicotinamide adenine dinucleotide - reduced  (cytoplasm)
   Genes: HK33_RS07740 or HK33_RS10135 or HK33_RS19810 or WP_002904491.1
   MetaNetX MNXR69411

32. 3-Mercaptopyruvate Sulfurtransferase, EC 2.8.1.2
   hydrogen cyanide + 3-mercaptopyruvate => proton + Pyruvate + thiocyanate  (cytoplasm)
   Genes: WP_002895580.1 or HK33_RS21570
   KEGG R03106; MetaNetX MNXR101422

33. homoserine O-succinyltransferase, EC 2.3.1.46
   L-homoserine + Succinyl-CoA => Coenzyme A + O-Succinyl-L-homoserine  (cytoplasm)
   Genes: 1284823.3.3931.peg
   MetaNetX MNXR3051

34. RE3009C
   Phosphoadenosine phosphosulfate + Reduced thioredoxin => 2 proton + adenosine 3,5-bismonophosphate(4-) + Sulfite + Oxidized thioredoxin  (cytoplasm)
   Genes: (HK33_RS16235 and unknown gene) or WP_016197771.1 or WP_020313703.1
   MetaNetX MNXR83571

35. Serine acetyltransferase (EC 2.3.1.30)
   Acetyl-CoA + L-serine => O-Acetyl-L-serine + Coenzyme A  (cytoplasm)
   Genes: 1284823.3.3356_1.peg
   MetaNetX MNXR4808

36. L-Serine Ammonia-Lyase Ec:4.3.1.17
   L-serine => Ammonium + Pyruvate  (cytoplasm)
   Genes: (HK33_RS18645 or HK33_RS00735) and (HK33_RS18645 or HK33_RS00735)
   MetaNetX MNXR84190

Subsystem: Methionine and cysteine metabolism